f_prausnitzii-checkpoint (TimBlokker/Metabolic_modeling): Threonine and Lysine Metabolism
Organism: an organism or community that the file does not name
9 reactions.
The model file names no subsystems; reactions are grouped by the subsystem or pathway that their identifiers have in BiGG, VMH, KEGG or MetaCyc, so a group may be only a fragment of its pathway.

1. aspartate kinase, EC 2.7.2.4
   L-Aspartate + ATP(4-) <-> ADP + 4-Phospho-L-aspartate  (cytosolic)

2. dihydrodipicolinate synthase
   pyruvate + L-Aspartate 4-semialdehyde -> 2 H2O + proton + 2,3-Dihydrodipicolinate  (cytosolic)

3. dihydrodipicolinate reductase (NADPH), EC 1.3.1.26
   proton + Nicotinamide adenine dinucleotide phosphate - reduced + 2,3-Dihydrodipicolinate -> 2,3,4,5-Tetrahydrodipicolinate + Nicotinamide adenine dinucleotide phosphate  (cytosolic)

4. homoserine kinase, EC 2.7.1.39
   ATP(4-) + L-Homoserine -> proton + ADP + O-Phospho-L-homoserine  (cytosolic)

5. threonine synthase, EC 4.2.3.1
   H2O + O-Phospho-L-homoserine -> hydrogenphosphate + L-Threonine  (cytosolic)

6. succinyl-diaminopimelate desuccinylase, EC 3.5.1.18
   H2O + N-Succinyl-LL-2,6-diaminoheptanedioate -> LL-2,6-Diaminoheptanedioate + Succinate  (cytosolic)

7. diaminopimelate epimerase, EC 5.1.1.7
   LL-2,6-Diaminoheptanedioate <-> meso-2,6-Diaminoheptanedioate  (cytosolic)

8. diaminopimelate decarboxylase, EC 4.1.1.20
   proton + meso-2,6-Diaminoheptanedioate -> CO2 + L-Lysine  (cytosolic)

9. lysine decarboxylase, EC 4.1.1.18
   proton + L-Lysine -> CO2 + 1,5-Diaminopentane  (cytosolic)